One subsystem of no_parentheses (marichards/methanococcus), a genome-scale metabolic model of an organism or community that the file does not name: 9 reactions and 3 genes.

reaction | equation | compartment | EC | gene rule | PMID
aldehyde dehydrogenase (glyoxylate, NAD) | H2O + NAD + Glyoxalate <-> H + NADH + Oxalate | cytoplasm | - | - | -
D-Fructose 1,6-bisphosphate phosphohydrolase | H2O + D-fructose-1_6-bisphosphate <-> H + Phosphate + D-fructose-1-phosphate | cytoplasm | 3.1.3.68 | - | -
D-Fructose-6-phosphate D-glyceraldehyde-3-phosphate-lyase | Phosphate + D-fructose-1-phosphate -> Glycerone-phosphate + Glyceraldehyde3-phosphate | cytoplasm | - | mmp0293 | -
2-Oxopropanal synthase | Glyceraldehyde3-phosphate <-> Phosphate + 2-Oxopropanal | cytoplasm | - | mmp0687 | -
6-Deoxy-5-ketofructose-1-phosphate synthase (Fructose-1,6-bisphosphate utilizing) | D-fructose-1_6-bisphosphate + 2-Oxopropanal -> Glyceraldehyde3-phosphate + 6-deoxy-5-ketofructose-1-phosphate | cytoplasm | - | mmp0293 | -
6-Deoxy-5-ketofructose-1-phosphate synthase (Fructose-1-phosphate utilizing) | D-fructose-1-phosphate + 2-Oxopropanal -> Glyceraldehyde3-phosphate + 6-deoxy-5-ketofructose-1-phosphate | cytoplasm | - | mmp0293 | -
(S)-Lactaldehyde:NADP+ oxidoreductase | NADP + L-Lactaldehyde <-> H + NADPH + 2-Oxopropanal | cytoplasm | 1.2.1.49 | - | -
Glycerone-phosphate synthase | Pyruvate + Formaldehyde <-> CO2 + Glycerone-phosphate | cytoplasm | - | mmp0142 | -
(S)-Lactaldehyde:F420 oxidoreductase | Coenzyme_F420 + L-Lactaldehyde -> H + Reduced_coenzyme_F420 + 2-Oxopropanal | cytoplasm | - | - | -

Genes: mmp0293, mmp0687, mmp0142

Subsystem: Methylglyoxal Metabolism